Terpenoid backbone biosynthesis in Escherichia coli P0302293 9
Subsystem of AGORA2 Escherichia coli P0302293 9, a genome-scale metabolic model of Escherichia coli P0302293 9, version 2.01. It holds 16 reactions and 9 genes.

reaction | equation | compartment | EC | gene rule | PMID
1-deoxy-D-xylulose 5-phosphate synthase | Glyceraldehyde 3-phosphate + H+ + Pyruvate => CO2 + 1-deoxy-D-xylulose 5-phosphate | cytosol | 4.1.3.37 | 1116078.3.427.peg | -
1-deoxy-D-xylulose reductoisomerase, reversible | 1-deoxy-D-xylulose 5-phosphate + H+ + NADPH <=> 2-C-methyl-D-erythritol 4-phosphate + NADP+ | cytosol | 1.1.1.267 | ECP03022939_RS00845 | -
2-C-methyl-D-erythritol 4-phosphate cytidylyltransferase | 2-C-methyl-D-erythritol 4-phosphate + CTP + H+ => 4-(cytidine 5-diphospho)-2-C-methyl-D-erythritol + Diphosphate | cytosol | 2.7.7.60 | ECP03022939_RS13675 | -
4-(cytidine 5-diphospho)-2-C-methyl-D-erythritol kinase | 4-(cytidine 5-diphospho)-2-C-methyl-D-erythritol + ATP => 2-phospho-4-(cytidine 5-diphospho)-2-C-methyl-D-erythritol + ADP + H+ | cytosol | 2.7.1.148 | ECP03022939_RS06640 | -
2-C-methyl-D-erythritol 2,4-cyclodiphosphate synthase | 2-phospho-4-(cytidine 5-diphospho)-2-C-methyl-D-erythritol => 2-C-methyl-D-erythritol 2,4-cyclodiphosphate + CMP | cytosol | 4.6.1.12 | ECP03022939_RS13670 | -
2C-methyl-D-erythritol 2,4 cyclodiphosphate dehydratase | 2-C-methyl-D-erythritol 2,4-cyclodiphosphate + NADH => 1-hydroxy-2-methyl-2-(E)-butenyl 4-diphosphate + H2O + NAD+ | cytosol | 1.17.7.1 | ECP03022939_RS12365 | -
1-hydroxy-2-methyl-2-(E)-butenyl 4-diphosphate reductase (dmpp) | 1-hydroxy-2-methyl-2-(E)-butenyl 4-diphosphate + H+ + NADH => Dimethylallyl diphosphate + H2O + NAD+ | cytosol | 1.17.1.2 | ECP03022939_RS00115 | -
4-hydroxy-3-methylbut-2-enyl diphosphate reductase (NADP), reversible | 1-hydroxy-2-methyl-2-(E)-butenyl 4-diphosphate + H+ + NADPH <=> Dimethylallyl diphosphate + H2O + NADP+ | cytosol | 1.17.1.2 | ECP03022939_RS00115 | -
1-hydroxy-2-methyl-2-(E)-butenyl 4-diphosphate reductase (ipdp) | 1-hydroxy-2-methyl-2-(E)-butenyl 4-diphosphate + H+ + NADH => H2O + Isopentenyl diphosphate + NAD+ | cytosol | 1.17.1.2 | ECP03022939_RS00115 | -
geranylgeranyltranstransferase | 2-trans,6-trans,10-trans-geranylgeranyl diphosphate(3-) + Isopentenyl diphosphate => all-trans-Pentaprenyl diphosphate + Diphosphate | cytosol | 2.5.1.81 | ECP03022939_RS16415 | -
trans-pentaprenyltranstransferase | Isopentenyl diphosphate + all-trans-Pentaprenyl diphosphate => all-trans-Hexaprenyl diphosphate + Diphosphate | cytosol | 2.5.1.90 | ECP03022939_RS16415 | -
trans-hexaprenyltranstransferase | all-trans-Hexaprenyl diphosphate + Isopentenyl diphosphate => all-trans-Heptaprenyl diphosphate + Diphosphate | cytosol | 2.5.1.30 | ECP03022939_RS16415 | -
all-trans-Heptaprenyltransferase | all-trans-Heptaprenyl diphosphate + Isopentenyl diphosphate => all-trans-Octaprenyl diphosphate + Diphosphate | cytosol | 2.5.1.90 | ECP03022939_RS16415 | -
prenyl transferase | Farnesyl diphosphate + 4 Isopentenyl diphosphate => all-trans-Heptaprenyl diphosphate + 4 Diphosphate | cytosol | 2.5.1.30 | - | -
isopentenyl-diphosphateNAD(P)+ oxidoreductase | 1-hydroxy-2-methyl-2-(E)-butenyl 4-diphosphate + H+ + NADPH => H2O + Isopentenyl diphosphate + NADP+ | cytosol | 1.17.1.2 | ECP03022939_RS00115 | -
solanesyl-diphosphate:4-hydroxybenzoate nonaprenyltransferase | 4-hydroxybenzoate + all-trans-Nonaprenyl diphosphate; solanesyl diphosphate <=> Nonaprenyl-4-hydroxybenzoate + Diphosphate | cytosol | - | ECP03022939_RS22210 | -

Genes: ECP03022939_RS06640, ECP03022939_RS00115, ECP03022939_RS00845, 1116078.3.427.peg, ECP03022939_RS16415, ECP03022939_RS12365, ECP03022939_RS13670, ECP03022939_RS13675, ECP03022939_RS22210